One subsystem of Cecum.out.p_ctg.gfa.seq.fa.len.circular.fa.009 (ParkinsonLab/ChickenGIT_modeling), a genome-scale metabolic model of an organism or community that the file does not name: 9 reactions and 2 genes.

- Glucose-1-phosphate ⇌ D-glucose-6-phosphate in the cytosol. alpha-D-Glucose 1-phosphate 1,6-phosphomutase (EC 5.4.2.2, 2.7.5.1), encoded by Cecum_out_p_ctg_gfa_seq_fa_len_circular__791400_789838. KEGG R08639; MetaNetX MNXR102548.
- D-glucose-6-phosphate ⇌ D-fructose-6-phosphate in the cytosol. D-glucose-6-phosphate aldose-ketose-isomerase (EC 5.3.1.9), encoded by Cecum_out_p_ctg_gfa_seq_fa_len_circular__1181639_1182943. KEGG R00771; MetaNetX MNXR106678.
- beta-D-Glucose 6-phosphate ⇌ D-fructose-6-phosphate in the cytosol. beta-D-Glucose 6-phosphate ketol-isomerase (EC 5.3.1.9), encoded by Cecum_out_p_ctg_gfa_seq_fa_len_circular__1181639_1182943.
- D-glucose-6-phosphate ⇌ beta-D-Glucose 6-phosphate in the cytosol. alpha-D-Glucose 6-phosphate ketol-isomerase (EC 5.3.1.9), encoded by Cecum_out_p_ctg_gfa_seq_fa_len_circular__1181639_1182943.
- Glucose-1-phosphate ⇌ beta-D-Glucose 6-phosphate in the cytosol. alpha-D-glucose 1,6-phosphomutase (EC 5.4.2.2, 2.7.5.1), encoded by Cecum_out_p_ctg_gfa_seq_fa_len_circular__791400_789838.
- Ribose 1-phosphate ⇌ ribose-5-phosphate in the cytosol. D-Ribose 1,5-phosphomutase (EC 5.4.2.2, 2.7.5.1), encoded by Cecum_out_p_ctg_gfa_seq_fa_len_circular__791400_789838. MetaNetX MNXR106810.
- alpha-D-Hexose 1-phosphate ⇌ alpha-D-Hexose 6-phosphate in the cytosol. alpha-D-Hexose 1-phosphate 1,6-phosphomutase (EC 5.4.2.2, 2.7.5.1), encoded by Cecum_out_p_ctg_gfa_seq_fa_len_circular__791400_789838. KEGG R03319; MetaNetX MNXR108091.
- Ribose 1-phosphate ⇌ alpha-D-Ribose 5-phosphate in the cytosol. D-Ribose 1,5-phosphomutase (EC 5.4.2.2, 2.7.5.1), encoded by Cecum_out_p_ctg_gfa_seq_fa_len_circular__791400_789838.
- 6-O-phosphonato-alpha-D-glucopyranose ⇌ 6-O-phosphonato-beta-D-fructofuranose in the cytosol. alpha-D-Glucose 6-phosphate ketol-isomerase (EC 5.3.1.9), encoded by Cecum_out_p_ctg_gfa_seq_fa_len_circular__1181639_1182943.

Genes: Cecum_out_p_ctg_gfa_seq_fa_len_circular__1181639_1182943, Cecum_out_p_ctg_gfa_seq_fa_len_circular__791400_789838

Subsystem: sucrose degradation II (sucrose synthase)